ethylene biosynthesis III (microbes) in an organism or community that the file does not name
Subsystem of BY (cumbof/muODE), a genome-scale metabolic model of an organism or community that the file does not name. It holds 3 reactions and 2 genes.

reaction | equation | compartment | EC | gene rule | PMID
Fe2+:NAD+ oxidoreductase | NADH + 2 fe3 => H+ + NAD + 2 Fe2+ | cytosol | 1.16.1.7 | - | -
Superoxide:superoxide oxidoreductase | 2 H+ + 2 O2- => H2O2 + O2 | cytosol | 1.15.1.1 | CM170637_1_3988 | -
L-methionine:2-oxo-acid aminotransferase | L-Methionine + 2-Oxo acid <=> H+ + 4-methylthio 2-oxobutyrate + L-Amino acid | cytosol | 2.6.1.88 | CM170637_1_172 | -